Path2Models BMID000000140450: Galactose metabolism
Organism: Mycobacterium tuberculosis (strain KZN 1435 / MDR)
15 reactions and 22 genes.
The model assigns no subsystems; reactions are grouped by the KEGG pathway of their KEGG reaction, so a group may be only a fragment of its pathway. Arrows are two-way because the pipeline did not curate directions.

reaction | equation | compartment | EC | gene rule | PMID
MNXR34277_i: alpha-D-Glucose 1-phosphate 1,6-phosphomutase | alpha-D-glucose 6-phosphate(2-) <-> alpha-D-glucose 1-phosphate(2-) | intracellular | 5.4.2.10, 5.4.2.2, 5.4.2.5, 5.4.2.6, 5.4.2.8 | TBMG_00899 or MetaCyc_GH8E_930_MONOMER or MetaCyc_GH8E_3425_MONOMER | -
MNXR37123_i: UTP:alpha-D-glucose-1-phosphate uridylyltransferase | H(+) + diphosphate(3-) + UDP-D-glucose(2-) <-> H(+) + UTP (3-) + alpha-D-glucose 1-phosphate(2-) | intracellular | 2.7.7.9 | TBMG_02996 or MetaCyc_GH8E_3103_MONOMER | -
MNXR56013_i: UDP-glucose:alpha-D-galactose-1-phosphate uridylyltransferase | alpha-D-galactose 1-phosphate(2-) + UDP-D-glucose(2-) <-> alpha-D-glucose 1-phosphate(2-) + UDP-alpha-D-galactose | intracellular | 2.7.7.12 | TBMG_00627 or TBMG_00628 | -
MNXR55998_i: UDP-glucose 4-epimerase | UDP-D-glucose(2-) <-> UDP-alpha-D-galactose | intracellular | 5.1.3.2 | TBMG_00508 or TBMG_00542 or TBMG_03671 or MetaCyc_GH8E_522_MONOMER or MetaCyc_GH8E_557_MONOMER or MetaCyc_GH8E_847_MONOMER or MetaCyc_GH8E_3798_MONOMER | -
MNXR55540_i: UTP:alpha-D-galactose-1-phosphate uridylyltransferase | H(+) + diphosphate(3-) + UDP-alpha-D-galactose <-> H(+) + UTP (3-) + alpha-D-galactose 1-phosphate(2-) | intracellular | 2.7.7.10 | TBMG_00627 or TBMG_00628 | -
MNXR32659_i: ATP:D-galactose 1-phosphotransferase | H(+) + alpha-D-galactose 1-phosphate(2-) + ADP <-> ATP + D-galactopyranose | intracellular | 2.7.1.6 | TBMG_00629 | -
MNXR59464_i: UTP:D-Tagatose 6-phosphate 1-phosphotransferase | 2 H(+) + D-tagatose 1,6-bisphosphate + UDP <-> UTP (3-) + D-tagatofuranose 6-phosphate(2-) | intracellular | 2.7.1.11 | TBMG_00960 or TBMG_01952 | -
MNXR4173_i: ATP:D-tagatose-6-phosphate 1-phosphotransferase | H(+) + D-tagatose 1,6-bisphosphate + ADP <-> ATP + D-tagatofuranose 6-phosphate(2-) | intracellular | 2.7.1.11, 2.7.1.144, 2.7.1.145, 2.7.1.56 | TBMG_00960 or TBMG_01952 | -
MNXR59463_i: CTP:D-Tagatose 6-phosphate 1-phosphotransferase | 2 H(+) + D-tagatose 1,6-bisphosphate + CDP <-> CTP(3-) + D-tagatofuranose 6-phosphate(2-) | intracellular | 2.7.1.11 | TBMG_00960 or TBMG_01952 | -
MNXR59465_i: ITP:D-Tagatose 6-phosphate 1-phosphotransferase | 2 H(+) + D-tagatose 1,6-bisphosphate + IDP <-> ITP(3-) + D-tagatofuranose 6-phosphate(2-) | intracellular | 2.7.1.11 | TBMG_00960 or TBMG_01952 | -
MNXR55999_i: UDP-D-galactopyranose furanomutase | UDP-alpha-D-galactose <-> UDP-alpha-D-galactofuranose | intracellular | 5.4.99.9 | MetaCyc_GH8E_3990_MONOMER | -
MNXR14890_i: ATP:alpha-D-glucose 6-phosphotransferase | H(+) + alpha-D-glucose 6-phosphate(2-) + ADP <-> ATP + alpha-D-glucose | intracellular | 2.7.1.1, 2.7.1.2 | TBMG_00661 or TBMG_01271 | -
MNXR14892_i: alpha-D-Glucose 6-phosphate phosphohydrolase | H2O + alpha-D-glucose 6-phosphate(2-) <-> phosphate + alpha-D-glucose | intracellular | 3.1.3.9 | TBMG_00661 or TBMG_01271 | -
MNXR55928_i: sucrose glucohydrolase | sucrose + H2O <-> beta-D-fructofuranose + D-glucopyranose | intracellular | 3.2.1.10, 3.2.1.20, 3.2.1.26, 3.2.1.48 | TBMG_01502 | -
MNXR59797_i: N-acetyl-D-galactosamine 6-phosphate amidohydrolase | H2O + N-acetyl-D-galactosamine 6-phosphate <-> acetate + D-galactosamine 6-phosphate | intracellular | 3.5.1.25 | MetaCyc_GH8E_3503_MONOMER | -